Vitamin B12 metabolism in Staphylococcus aureus M1037
Subsystem of AGORA2 Staphylococcus aureus M1037, a genome-scale metabolic model of Staphylococcus aureus M1037, version 2.01. It holds 11 reactions and 3 genes.

1. Cobinamide adenyltransferase (CBIAT), EC 2.5.1.17
   ATP + Cobinamide + H+ ⇌ Adenosyl cobinamide + triphosphate(5-)  (cytosol)

2. Adenosyl cobinamide kinase (ADOCBIK), EC 2.7.1.156
   Adenosyl cobinamide + ATP → Adenosyl cobinamide phosphate + ADP + H+  (cytosol)

3. Adenosyl cobinamide phosphate guanyltransferase (ACBIPGT), EC 2.7.1.156
   Adenosyl cobinamide phosphate + GTP + H+ → Adenosine-GDP-cobinamide + Diphosphate  (cytosol)

4. Adenosylcobalamin 5-phosphate synthase (ADOCBLS), EC 3.1.3.73
   Adenosine-GDP-cobinamide + N1-(alpha-D-ribosyl)-5,6-dimethylbenzimidazole → Adenosylcobalamin + GMP + H+  (cytosol)

5. cob(I)alamin adenosyltransferase (CBLAT), EC 2.5.1.17
   ATP + Cob(I)alamin + H+ ⇌ Adenosylcobalamin + triphosphate(5-)  (cytosol)

6. Oxygen Independent coproporphyrinogen-III oxidase (CPPPGO2), EC 1.3.99.22
   2 S-Adenosyl-L-methionine + Coproporphyrinogen III → 2 CO2 + 2 5-Deoxyadenosine + 2 L-methionine + Protoporphyrinogen IX  (cytosol)

7. alpha-ribazole 5-phosphate phosphatase (RZ5PP), EC 3.1.3.-
   N1-(5-Phospho-alpha-D-ribosyl)-5,6-dimethylbenzimidazole + H2O → phosphate + N1-(alpha-D-ribosyl)-5,6-dimethylbenzimidazole  (cytosol)

8. S adenosyl L methionine uroporphyrinogen III C methyltransferase (UPP3MT3)
   S-Adenosyl-L-methionine + Uroporphyrinogen III ⇌ S-Adenosyl-L-homocysteine + H+ + Precorrin 1  (cytosol)
   Genes: U5A_RS15700

9. S adenosyl L methionine precorrin 1 C methyltransferase (P1CM)
   S-Adenosyl-L-methionine + Precorrin 1 ⇌ S-Adenosyl-L-homocysteine + dihydrosirohydrochlorin  (cytosol)
   Genes: U5A_RS15700

10. sirohydrochlorin dehydrogenase (NAD) (SHCHD2), EC 1.3.1.76, 2.1.1.107
   dihydrosirohydrochlorin + NAD+ → H+ + NADH + sirohydrochlorin  (cytosol)
   Genes: 1158712.3.2307_2.peg or 1158712.3.2522_1.peg

11. sirohydrochlorin ferrochelatase (SHCHF), EC 2.1.1.107, 1.3.1.76, 4.99.1.4
   Fe2+ + sirohydrochlorin → 3 H+ + Siroheme  (cytosol)

Genes: U5A_RS15700, 1158712.3.2307_2.peg, 1158712.3.2522_1.peg